Cyanoamino acid metabolism - Pseudomonas sp. W03
KEGG pathway pswo00460
Organism: Pseudomonas sp. W03 (Prokaryotes > Bacteria > other Gammaproteobacteria > Pseudomonas)
Projected from a reference pathway through KEGG orthologs, so not all of it need apply to this organism.
Class: Metabolism > Metabolism of other amino acids

Reactions:
  L-Asparagine => L-Aspartate. L-Asparagine + H2O <=> L-Aspartate + Ammonia (R00485, EC 3.5.1.1). Catalysed by L-asparaginase: SD196_15455.
  3-Cyano-L-alanine => gamma-Glutamyl-beta-cyanoalanine. 3-Cyano-L-alanine + L-Glutamate <=> gamma-Glutamyl-beta-cyanoalanine + H2O (R03970, EC 2.3.2.2). Catalysed by gamma-glutamyltranspeptidase / glutathione hydrolase: SD196_00765, SD196_01720, ggt (SD196_04155), SD196_12410.
  3-Aminopropiononitrile => gamma-Glutamyl-beta-aminopropiononitrile. 3-Aminopropiononitrile + L-Glutamate <=> gamma-Glutamyl-beta-aminopropiononitrile + H2O (R03971, EC 2.3.2.2). Catalysed by gamma-glutamyltranspeptidase / glutathione hydrolase: SD196_00765, SD196_01720, ggt, SD196_12410.
  Dhurrin => (S)-4-Hydroxymandelonitrile. Dhurrin + H2O <=> (S)-4-Hydroxymandelonitrile + beta-D-Glucose (R10035, EC 3.2.1.21). Catalysed by beta-glucosidase: bglX (SD196_19560).
  Glycine <=> L-Serine. 5,10-Methylenetetrahydrofolate + Glycine + H2O <=> Tetrahydrofolate + L-Serine (R00945, EC 2.1.2.1). Catalysed by glycine hydroxymethyltransferase: glyA (SD196_04325), glyA (SD196_13210), glyA (SD196_26855).
  Prunasin => Mandelonitrile. Prunasin + H2O <=> Mandelonitrile + D-Glucose (R02558, EC 3.2.1.21). Catalysed by beta-glucosidase: bglX.
  Amygdalin => Prunasin. Prunasin + D-Glucose <=> Amygdalin + H2O (R02985, EC 3.2.1.21). Catalysed by beta-glucosidase: bglX.
  Lotaustralin => (2R)-2-Hydroxy-2-methylbutanenitrile. Lotaustralin + H2O <=> (2R)-2-Hydroxy-2-methylbutanenitrile + beta-D-Glucose (R10039, EC 3.2.1.21). Catalysed by beta-glucosidase: bglX.
  Linamarin => Acetone cyanohydrin. Linamarin + H2O <=> Acetone cyanohydrin + beta-D-Glucose (R10040, EC 3.2.1.21). Catalysed by beta-glucosidase: bglX.
